One subsystem of model_ppu5 (SystemsBioinformatics/pub-data), a genome-scale metabolic model of Pseudomonas putida KT2440: 29 reactions and 11 genes.

- alpha-[3-[(Hydroxymethyl)nitrosoamino]propyl]-3-pyridinemethanol ⇌ alpha-[3-(Nitrosoamino)propyl]-3-pyridinemethanol + Formaldehyde in the C 00001. R09432 (alpha-[3-[(Hydroxymethyl)nitrosoamino]propyl]-3-pyridinemethanol<=>alpha-[3-(Nitrosoamino)propyl]-3-pyridinemethanol+Formaldehyde), no gene assigned.
- 4-[(Hydroxymethyl)nitrosoamino]-1-(3-pyridinyl)-1-butanone ⇌ 4-(Nitrosoamino)-1-(3-pyridinyl)-1-butanone + Formaldehyde in the C 00001. R09431 (4-[(Hydroxymethyl)nitrosoamino]-1-(3-pyridinyl)-1-butanone<=>4-(Nitrosoamino)-1-(3-pyridinyl)-1-butanone+Formaldehyde), no gene assigned.
- 1-(Methylnitrosoamino)-4-(3-pyridinyl)-1,4-butanediol ⇌ N-Nitrosomethanamine + 5-(3-Pyridyl)-2-hydroxytetrahydrofuran in the C 00001. R09434 (1-(Methylnitrosoamino)-4-(3-pyridinyl)-1,4-butanediol<=>5-(3-Pyridyl)-2-hydroxytetrahydrofuran+N-Nitrosomethanamine), no gene assigned.
- 4-Hydroxy-4-(methylnitrosoamino)-1-(3-pyridinyl)-1-butanone ⇌ 4-Oxo-1-(3-pyridyl)-1-butanone + N-Nitrosomethanamine in the C 00001. R09433 (4-Hydroxy-4-(methylnitrosoamino)-1-(3-pyridinyl)-1-butanone<=>4-Oxo-1-(3-pyridyl)-1-butanone+N-Nitrosomethanamine), no gene assigned.
- Glutathione + 1-Nitronaphthalene-5,6-oxide ⇌ 1-Nitro-5-glutathionyl-6-hydroxy-5,6-dihydronaphthalene in the C 00001. R07026 (1-Nitronaphthalene-5,6-oxide+Glutathione<=>1-Nitro-5-glutathionyl-6-hydroxy-5,6-dihydronaphthalene), encoded by PP_1821 or PP_1894 or PP_2474 or PP_2654 or PP_2536.
- Glutathione + 1-Nitronaphthalene-5,6-oxide ⇌ 1-Nitro-5-hydroxy-6-glutathionyl-5,6-dihydronaphthalene in the C 00001. R07025 (1-Nitronaphthalene-5,6-oxide+Glutathione<=>1-Nitro-5-hydroxy-6-glutathionyl-5,6-dihydronaphthalene), encoded by PP_2654 or PP_2474 or PP_1894 or PP_2536 or PP_1821.
- Glutathione + 1-Nitronaphthalene-7,8-oxide ⇌ 1-Nitro-7-hydroxy-8-glutathionyl-7,8-dihydronaphthalene in the C 00001. R07023 (1-Nitronaphthalene-7,8-oxide+Glutathione<=>1-Nitro-7-hydroxy-8-glutathionyl-7,8-dihydronaphthalene), encoded by PP_1821 or PP_2654 or PP_2474 or PP_2536 or PP_1894.
- Glutathione + 1-Nitronaphthalene-7,8-oxide ⇌ 1-Nitro-7-glutathionyl-8-hydroxy-7,8-dihydronaphthalene in the C 00001. R07024 (1-Nitronaphthalene-7,8-oxide+Glutathione<=>1-Nitro-7-glutathionyl-8-hydroxy-7,8-dihydronaphthalene), encoded by PP_2654 or PP_2474 or PP_1894 or PP_2536 or PP_1821.
- (1R,2S)-Naphthalene 1,2-oxide ⇌ 1-Naphthol in the C 00001. R07009 ((1R,2S)-Naphthalene1,2-oxide<=>1-Naphthol), no gene assigned.
- (1S,2R)-Naphthalene 1,2-oxide ⇌ 1-Naphthol in the C 00001. R07010 ((1S,2R)-Naphthalene1,2-oxide<=>1-Naphthol), no gene assigned.
- Bromobenzene-3,4-oxide + Glutathione ⇌ 3,4-Dihydro-3-hydroxy-4-S-glutathionyl bromobenzene in the C 00001. R07069 (Bromobenzene-3,4-oxide+Glutathione<=>3,4-Dihydro-3-hydroxy-4-S-glutathionylbromobenzene), encoded by PP_1894 or PP_2536 or PP_1821 or PP_2474 or PP_2654.
- Trichloroethene + Glutathione ⇌ S-(1,2-Dichlorovinyl)glutathione + Hydrochloric acid in the C 00001. R07100 (Trichloroethene+Glutathione<=>S-(1,2-Dichlorovinyl)glutathione+Hydrochloricacid), encoded by PP_2654 or PP_2474 or PP_1821 or PP_2536 or PP_1894.
- 1,1-Dichloroethylene epoxide + Glutathione ⇌ 2-(S-Glutathionyl)acetyl chloride + Hydrochloric acid in the C 00001. R07092 (1,1-Dichloroethyleneepoxide+Glutathione<=>2-(S-Glutathionyl)acetylchloride+Hydrochloricacid), encoded by PP_1821 or PP_2654 or PP_2474 or PP_2536 or PP_1894.
- Chloroacetyl chloride + Glutathione ⇌ S-(2-Chloroacetyl)glutathione + Hydrochloric acid in the C 00001. R07093 (Chloroacetylchloride+Glutathione<=>S-(2-Chloroacetyl)glutathione+Hydrochloricacid), encoded by PP_1821 or PP_1894 or PP_2536 or PP_2474 or PP_2654.
- 2-(S-Glutathionyl)acetyl chloride + Glutathione ⇌ 2-(S-Glutathionyl)acetyl glutathione + Hydrochloric acid in the C 00001. R07094 (2-(S-Glutathionyl)acetylchloride+Glutathione<=>2-(S-Glutathionyl)acetylglutathione+Hydrochloricacid), encoded by PP_1821 or PP_2654 or PP_2536 or PP_1894 or PP_2474.
- Chloral hydrate + NAD+ ⇌ Trichloroacetate + NADH + H+ in the C 00001. R07104 (Chloralhydrate+NAD+<=>Trichloroacetate+NADH+H+), encoded by PP_5278 or PP_2694 or PP_2589.
- Chloral hydrate + NADH + H+ ⇌ Trichloroethanol + NAD+ + H2O in the C 00001. R07105 (Chloralhydrate+NADH+H+<=>Trichloroethanol+NAD++H2O), encoded by PP_2682 or PP_3839 or PP_4760.
- (1S,2R)-Naphthalene 1,2-oxide ⇌ 2-Naphthol in the C 00001. R07012 ((1S,2R)-Naphthalene1,2-oxide<=>2-Naphthol), no gene assigned.
- (1R,2S)-Naphthalene 1,2-oxide ⇌ 2-Naphthol in the C 00001. R07011 ((1R,2S)-Naphthalene1,2-oxide<=>2-Naphthol), no gene assigned.
- 1,2-Dibromoethane + Glutathione + H+ ⇌ 2 Hydrobromic acid + Glutathione episulfonium ion in the C 00001. R07113 (1,2-Dibromoethane+Glutathione+H+<=>Glutathioneepisulfoniumion+2Hydrobromicacid), encoded by PP_1894 or PP_2536 or PP_1821 or PP_2474 or PP_2654.
- 2-Bromoacetaldehyde + Glutathione ⇌ Hydrobromic acid + S-(Formylmethyl)glutathione in the C 00001. R07116 (2-Bromoacetaldehyde+Glutathione<=>S-(Formylmethyl)glutathione+Hydrobromicacid), encoded by PP_1821 or PP_2474 or PP_1894 or PP_2536 or PP_2654.
- Aflatoxin B1-exo-8,9-epoxide + Glutathione ⇌ Aflatoxin B1exo-8,9-epoxide-GSH in the C 00001. R09409 (AflatoxinB1-exo-8,9-epoxide+Glutathione<=>AflatoxinB1exo-8,9-epoxide-GSH), encoded by PP_2536 or PP_1821 or PP_1894 or PP_2654 or PP_2474.
- (1S,2R)-Naphthalene 1,2-oxide + Glutathione ⇌ (1R)-Glutathionyl-(2R)-hydroxy-1,2-dihydronaphthalene in the C 00001. R07003 ((1S,2R)-Naphthalene1,2-oxide+Glutathione<=>(1R)-Glutathionyl-(2R)-hydroxy-1,2-dihydronaphthalene), encoded by PP_1894 or PP_2654 or PP_2536 or PP_1821 or PP_2474.
- (1S,2R)-Naphthalene 1,2-oxide + Glutathione ⇌ (1S)-Hydroxy-(2S)-glutathionyl-1,2-dihydronaphthalene in the C 00001. R07004 ((1S,2R)-Naphthalene1,2-oxide+Glutathione<=>(1S)-Hydroxy-(2S)-glutathionyl-1,2-dihydronaphthalene), encoded by PP_2474 or PP_2536 or PP_1821 or PP_1894 or PP_2654.
- (1R,2S)-Naphthalene 1,2-oxide + Glutathione ⇌ (1R)-Hydroxy-(2R)-glutathionyl-1,2-dihydronaphthalene in the C 00001. R07002 ((1R,2S)-Naphthalene1,2-oxide+Glutathione<=>(1R)-Hydroxy-(2R)-glutathionyl-1,2-dihydronaphthalene), encoded by PP_2474 or PP_2654 or PP_1894 or PP_1821 or PP_2536.
- Glutathione + Benzo[a]pyrene-4,5-oxide ⇌ 4,5-Dihydro-4-hydroxy-5-S-glutathionyl-benzo[a]pyrene in the C 00001. R07083 (Benzo[a]pyrene-4,5-oxide+Glutathione<=>4,5-Dihydro-4-hydroxy-5-S-glutathionyl-benzo[a]pyrene), encoded by PP_2474 or PP_2536 or PP_2654 or PP_1894 or PP_1821.
- Glutathione + Benzo[a]pyrene-7,8-diol ⇌ 7,8-Dihydro-7-hydroxy-8-S-glutathionyl-benzo[a]pyrene + H2O in the C 00001. R07084 (Benzo[a]pyrene-7,8-diol+Glutathione<=>7,8-Dihydro-7-hydroxy-8-S-glutathionyl-benzo[a]pyrene+H2O), encoded by PP_2474 or PP_1894 or PP_2536 or PP_1821 or PP_2654.
- Glutathione + Bromobenzene-2,3-oxide ⇌ 2,3-Dihydro-2-S-glutathionyl-3-hydroxy bromobenzene in the C 00001. R07070 (Bromobenzene-2,3-oxide+Glutathione<=>2,3-Dihydro-2-S-glutathionyl-3-hydroxybromobenzene), encoded by PP_2654 or PP_1894 or PP_1821 or PP_2536 or PP_2474.
- 2,2-Dichloroacetaldehyde + Glutathione ⇌ S-(2,2-Dichloro-1-hydroxy)ethyl glutathione in the C 00001. R07091 (2,2-Dichloroacetaldehyde+Glutathione<=>S-(2,2-Dichloro-1-hydroxy)ethylglutathione), encoded by PP_2654 or PP_2474 or PP_2536 or PP_1894 or PP_1821.

Subsystem: Metabolism of xenobiotics by cytochrome P450